Lactobacillus plantarum strain TMW 1.25 (Tjmoutinho/Lactobacillus): Reactions with no subsystem (part 1 of 2)
Organism: Lactiplantibacillus plantarum
280 reactions and 242 genes.

1. N-Acyl-L-aspartate amidohydrolase (rxn00390_c), EC 3.5.1.15
   H2O + N-Acyl-L-aspartate <=> L-Aspartate + Carboxylic acid  (cytosol)
   Genes: 1590_._469_._peg_._2242

2. aminopeptidase (rxn12637_c), EC 3.4.13.18
   H2O + gly-asp-L <=> Glycine + L-Aspartate  (cytosol)
   Genes: 1590_._469_._peg_._219 or 1590_._469_._peg_._1323

3. Gly-Phe aminopeptidase (rxn12846_c), EC 3.4.11.2
   H2O + Gly-Phe <=> Glycine + L-Phenylalanine  (cytosol)
   Genes: 1590_._469_._peg_._219 or 1590_._469_._peg_._1323

4. aminopeptidase (rxn12641_c), EC 3.4.13.18
   H2O + L-alanylglycine <=> Glycine + L-Alanine  (cytosol)
   Genes: 1590_._469_._peg_._219 or 1590_._469_._peg_._1323

5. Gly-Try aminopeptidase (rxn12847_c), EC 3.4.11.2
   H2O + Gly-Tyr <=> Glycine + L-Tyrosine  (cytosol)
   Genes: 1590_._469_._peg_._219 or 1590_._469_._peg_._1323

6. aminopeptidase (rxn12646_c), EC 3.4.13.18
   H2O + Gly-Gln <=> Glycine + L-Glutamine  (cytosol)
   Genes: 1590_._469_._peg_._219 or 1590_._469_._peg_._1323

7. Gly-Cys aminopeptidase (rxn12844_c), EC 3.4.11.2
   H2O + Gly-Cys <=> Glycine + L-Cysteine  (cytosol)
   Genes: 1590_._469_._peg_._219 or 1590_._469_._peg_._1323

8. methionyl aminopeptidase (rxn12634_c)
   H2O + gly-glu-L <=> L-Glutamate + Glycine  (cytosol)
   Genes: 1590_._469_._peg_._219 or 1590_._469_._peg_._1323

9. 10-Formyltetrahydrofolate:L-glutamate ligase (ADP-forming) (rxn01210_c), EC 6.3.2.12, 6.3.2.17
   ATP + L-Glutamate + 10-Formyltetrahydrofolate => ADP + Phosphate + H+ + 10-Formyl-THF-L-glutamate  (cytosol)
   Genes: (1590_._469_._peg_._1977 or 1590_._469_._peg_._2826) and (1590_._469_._peg_._1977 or 1590_._469_._peg_._2826)

10. methionyl aminopeptidase (rxn12640_c)
   H2O + ala-L-glu-L <=> L-Glutamate + L-Alanine  (cytosol)
   Genes: 1590_._469_._peg_._219 or 1590_._469_._peg_._1323

11. 4-Hydroxy-L-glutamate:2-oxoglutarate aminotransferase (rxn02339_c), EC 2.6.1.23
   2-Oxoglutarate + 4-Hydroxy-L-glutamate <=> L-Glutamate + 4-Hydroxy-2-oxoglutarate  (cytosol)
   Genes: 1590_._469_._peg_._1073 or 1590_._469_._peg_._1171 or 1590_._469_._peg_._1173 or 1590_._469_._peg_._1460 or 1590_._469_._peg_._2294 or 1590_._469_._peg_._2295 or 1590_._469_._peg_._736

12. ATP:L-glutamate 1-phosphotransferase (rxn00181_c), EC 2.7.2.13
   ATP + L-Glutamate + H+ <=> ADP + L-Glutamyl 1-phosphate  (cytosol)
   Genes: 1590_._469_._peg_._660

13. GramPositiveBiomass auto biomass (bio1)
   41.2914 ATP + 0.00793966 NAD + 0.00793966 NADP + 0.00793966 CoA + 0.00793966 FAD + 0.00793966 Pyridoxal phosphate + 0.00793966 S-Adenosyl-L-methionine + 0.261005 L-Glutamate + 0.00793966 Heme + 0.00793966 Mn2+ + 0.409331 Glycine + 0.00793966 Zn2+ + 0.267561 L-Alanine + 0.0424026 GTP + 0.323695 L-Lysine + 0.148326 L-Aspartate + 0.00793966 GSH + 0.00793966 Sulfate + 0.193398 L-Arginine + 0.0261242 CTP + 0.261005 L-Glutamine + 0.216753 L-Serine + 0.00793966 TPP + 0.00793966 Cu2+ + 0.113498 L-Methionine + 0.0282247 UTP + 0.00793966 Ca2+ + 0.0544956 L-Tryptophan + 0.176189 L-Phenylalanine + 41.257 H+ + 0.11104 L-Tyrosine + 0.056954 L-Cysteine + 0.00793966 Tetrahydrofolate + 0.00793966 Cl- + 0.34746 L-Leucine + 0.0149694 dATP + 0.00793966 Putrescine + 0.0819482 L-Histidine + 0.161028 L-Proline + 0.148326 L-Asparagine + 0.00793966 Co2+ + 0.307716 L-Valine + 0.186842 L-Threonine + 0.00793966 Calomide + 0.00793966 10-Formyltetrahydrofolate + 0.00793966 K+ + 0.00793966 Riboflavin + 0.0119056 dGTP + 0.00793966 Mg + 0.00793966 Spermidine + 0.270429 L-Isoleucine + 0.00793966 5-Methyltetrahydrofolate + 0.0119056 dCTP + 0.0149694 TTP + 0.00793966 Siroheme + 0.00180606 Bactoprenyl diphosphate + 0.00793966 Fe2+ + 0.00793966 fe3 + 0.00180606 tcam + 0.00793966 ACP + 0.00793966 2-Demethylmenaquinone 8 + 0.00793966 Menaquinone 8 + 0.00858713 phosphatidylethanolamine dioctadecanoyl + 0.00858713 Phosphatidylglycerol dioctadecanoyl + 0.00793966 Ubiquinone-8 + 0.00180606 Peptidoglycan polymer (n subunits) + 0.00180606 glycerol teichoic acid (n=45), linked, unsubstituted + 0.00180606 glycerol teichoic acid (n=45), linked, D-ala substituted + 0.00180606 glycerol teichoic acid (n=45), linked, glucose substituted + 0.00858713 Diisoheptadecanoylphosphatidylethanolamine + 0.00858713 Dianteisoheptadecanoylphosphatidylethanolamine + 0.00858713 Diisoheptadecanoylphosphatidylglycerol + 0.00858713 Dianteisoheptadecanoylphosphatidylglycerol + 0.00180606 Stearoyllipoteichoic acid (n=24), linked, unsubstituted + 0.00180606 Isoheptadecanoyllipoteichoic acid (n=24), linked, unsubstituted + 0.00180606 Anteisoheptadecanoyllipoteichoic acid (n=24), linked, unsubstituted + 0.00180606 Stearoyllipoteichoic acid (n=24), linked, glucose substituted + 0.00180606 Isoheptadecanoyllipoteichoic acid (n=24), linked, glucose substituted + 0.00180606 Anteisoheptadecanoyllipoteichoic acid (n=24), linked, glucose substituted + 0.00180606 Stearoyllipoteichoic acid (n=24), linked, N-acetyl-D-glucosamine + 0.00180606 Isoheptadecanoyllipoteichoic acid (n=24), linked, N-acetyl-D-glucosamine + 0.00180606 Anteisoheptadecanoyllipoteichoic acid (n=24), linked, N-acetyl-D-glucosamine + 0.00180606 Stearoyllipoteichoic acid (n=24), linked, D-alanine substituted + 0.00180606 Isoheptadecanoyllipoteichoic acid (n=24), linked, D-alanine substituted + 0.00180606 Anteisoheptadecanoyllipoteichoic acid (n=24), linked, D-alanine substituted + 0.00858713 Stearoylcardiolipin (B. subtilis) + 0.00858713 Isoheptadecanoylcardiolipin (B. subtilis) + 0.00858713 Anteisoheptadecanoylcardiolipin (B. subtilis) + Protein biosynthesis + DNA replication + RNA transcription => 45.354 H2O + 41.257 ADP + 41.2491 Phosphate + 0.184896 PPi + 0.00793966 Dimethylbenzimidazole + 0.00793966 Cobinamide + Biomass + 0.00793966 apo-ACP + 0.00722423 Peptidoglycan polymer (n-1 subunits)  (cytosol)

14. Teichoic acid (glucose substituted) export (rxn10195_c), EC 3.6.3.40
   Prenol-45n teichoic acid-glucose substituted + Peptidoglycan polymer (n-1 subunits) <=> H+ + Undecaprenylphosphate + glycerol teichoic acid (n=45), linked, glucose substituted  (cytosol)
   Genes: 1590_._469_._peg_._302 and 1590_._469_._peg_._303

15. Teichoic acid (unsubstituted) export (rxn10194_c), EC 3.6.3.40
   Prenol-45n teichoic acid + Peptidoglycan polymer (n-1 subunits) <=> H+ + Undecaprenylphosphate + glycerol teichoic acid (n=45), linked, unsubstituted  (cytosol)
   Genes: 1590_._469_._peg_._302 and 1590_._469_._peg_._303

16. Teichoic acid (D-alanine substituted) export (rxn10196_c), EC 3.6.3.40
   Prenol-45n teichoic acid-alanine substituted + Peptidoglycan polymer (n-1 subunits) <=> H+ + Undecaprenylphosphate + glycerol teichoic acid (n=45), linked, D-ala substituted  (cytosol)
   Genes: 1590_._469_._peg_._302 and 1590_._469_._peg_._303

17. Peptidoglycan subunit synthesis (rxn10199_c)
   Undecaprenyl-diphospho-N-acetylmuramoyl--N-acetylglucosamine-L-ala-D-glu-meso-2-6-diaminopimeloyl-D-ala-D-ala + Peptidoglycan polymer (n-1 subunits) <=> Bactoprenyl diphosphate + Peptidoglycan polymer (n subunits)  (cytosol)
   Genes: 1590_._469_._peg_._1176 or 1590_._469_._peg_._1471

18. methionyl aminopeptidase (rxn12644_c)
   H2O + ala-L-Thr-L <=> L-Alanine + L-Threonine  (cytosol)
   Genes: 1590_._469_._peg_._219 or 1590_._469_._peg_._1323

19. aminopeptidase (rxn12639_c), EC 3.4.13.18
   H2O + Ala-Gln <=> L-Alanine + L-Glutamine  (cytosol)
   Genes: 1590_._469_._peg_._219 or 1590_._469_._peg_._1323

20. aminopeptidase (rxn12633_c), EC 3.4.13.18
   H2O + ala-L-asp-L <=> L-Alanine + L-Aspartate  (cytosol)
   Genes: 1590_._469_._peg_._219 or 1590_._469_._peg_._1323

21. aminopeptidase (rxn12642_c), EC 3.4.13.18
   H2O + Ala-His <=> L-Alanine + L-Histidine  (cytosol)
   Genes: 1590_._469_._peg_._219 or 1590_._469_._peg_._1323

22. methionyl aminopeptidase (rxn12636_c)
   H2O + H+ + met-L-ala-L <=> L-Alanine + L-Methionine  (cytosol)
   Genes: 1590_._469_._peg_._219 or 1590_._469_._peg_._1323

23. aminopeptidase (rxn12635_c), EC 3.4.13.18
   H2O + Gly-Met <=> Glycine + L-Methionine  (cytosol)
   Genes: 1590_._469_._peg_._219 or 1590_._469_._peg_._1323

24. Gly-Leu aminopeptidase (rxn12845_c), EC 3.4.11.2
   H2O + Gly-Leu <=> Glycine + L-Leucine  (cytosol)
   Genes: 1590_._469_._peg_._219 or 1590_._469_._peg_._1323

25. Glycodeoxycholate amidohydrolase (rxn03094_c), EC 3.5.1.24
   H2O + Glycodeoxycholate <=> Glycine + Deoxycholate  (cytosol)
   Genes: 1590_._469_._peg_._1691

26. methionyl aminopeptidase (rxn12645_c)
   H2O + gly-asn-L <=> Glycine + L-Asparagine  (cytosol)
   Genes: 1590_._469_._peg_._219 or 1590_._469_._peg_._1323

27. Taurodeoxycholate amidohydrolase (rxn03095_c), EC 3.5.1.24
   H2O + Taurodeoxycholate <=> Taurine + Deoxycholate  (cytosol)
   Genes: 1590_._469_._peg_._1691

28. L-Histidinol:NAD+ oxidoreductase (rxn00859_c), EC 1.1.1.23
   H2O + 2 NAD + L-Histidinol <=> 2 NADH + 3 H+ + L-Histidine  (cytosol)
   Genes: 1590_._469_._peg_._2204

29. thiazole phosphate synthesis (rxn09310_c)
   ATP + L-Tyrosine + L-Cysteine + 1-deoxy-D-xylulose5-phosphate => H2O + CO2 + PPi + AMP + L-Alanine + 2 H+ + 4-Methyl-5--2-phosphoethyl-thiazole + 4-Hydroxy-benzylalcohol  (cytosol)
   Genes: 1590_._469_._peg_._1852

30. O-Succinyl-L-homoserine succinate-lyase (adding cysteine) (rxn01816_c), EC 2.5.1.48
   Succinate + H+ + Cystathionine <=> L-Cysteine + O-Succinyl-L-homoserine  (cytosol)
   Genes: 1590_._469_._peg_._2258

31. O-Acylcarnitine acylhydrolase (rxn06062_c), EC 3.1.1.28
   H2O + O-Acylcarnitine <=> Carboxylic acid + H+ + Carnitine  (cytosol)
   Genes: 1590_._469_._peg_._1885

32. rxn07056 (rxn07056_c), EC 3.5.1.1, 3.5.1.12, 3.5.1.19
   H2O + Amide <=> NH3 + Carboxylic acid  (cytosol)
   Genes: 1590_._469_._peg_._2217 or 1590_._469_._peg_._2880 or 1590_._469_._peg_._3006 or 1590_._469_._peg_._56

33. palmitoyl-lipoteichoic acid synthesis (n=24), linked, glucose substituted (rxn10298_c), EC 2.4.1.52
   24 UDP-glucose + Palmitoyllipoteichoic acid (n=24), linked, unsubstituted <=> 24 UDP + Palmitoyllipoteichoic acid (n=24), linked, glucose substituted  (cytosol)
   Genes: 1590_._469_._peg_._1089

34. [Acyl-carrier-protein] acetyltransferase (rxn05457_c)
   CoA + Myristoyl-ACP <=> Myristoyl-CoA + ACP  (cytosol)
   Genes: 1590_._469_._peg_._1397

35. stearyl-ACP:[acyl-carrier-protein] transferase (rxn05459_c), EC 2.3.1.3
   CoA + H+ + Octodecanoyl-ACP <=> strcoa + ACP  (cytosol)
   Genes: 1590_._469_._peg_._1397

36. 13-methyl-tetra-decanoyl-ACP:[acyl-carrier-protein] transferase (rxn05453_c), EC 2.3.1.0
   CoA + 2 H+ + 13-methyl-tetra-decanoyl-ACP <=> fa3coa + ACP  (cytosol)
   Genes: 1590_._469_._peg_._1397

37. 2-methylbutanoyl-CoA:[acyl-carrier-protein] transferase (rxn05358_c), EC 2.3.1.0
   2-Methylbutyryl-CoA + ACP <=> CoA + H+ + 2-methylbutyryl-ACP  (cytosol)
   Genes: 1590_._469_._peg_._1397

38. 4-methyl-3-oxo-hexanoyl-ACP:malonyl-[acyl-carrier-protein] C-acyltransferase (decarboxylating) (rxn05359_c), EC 2.3.1.0
   Malonyl-acyl-carrierprotein- + 2-methylbutyryl-ACP => CO2 + ACP + 4-methyl-3-oxo-hexanoyl-ACP  (cytosol)
   Genes: (1590_._469_._peg_._1395 or 1590_._469_._peg_._528) and 1590_._469_._peg_._1399

39. 2-methylpropionyl-CoA:[acyl-carrier-protein] transferase (rxn05408_c), EC 2.3.1.0
   Isobutyryl-CoA + ACP <=> CoA + H+ + isobutyryl-ACP  (cytosol)
   Genes: 1590_._469_._peg_._1397

40. 2-methylpropionyl-ACP:malonyl-[acyl-carrier-protein] C-acyltransferase (decarboxylating) (rxn05409_c), EC 2.3.1.0
   Malonyl-acyl-carrierprotein- + isobutyryl-ACP => CO2 + ACP + 4-methyl-3-oxo-pentanoyl-ACP  (cytosol)
   Genes: (1590_._469_._peg_._1395 or 1590_._469_._peg_._528) and 1590_._469_._peg_._1399

41. 14-methyl-hexa-decanoyl-ACP:[acyl-carrier-protein] transferase (rxn05452_c), EC 2.3.1.0
   CoA + 2 H+ + 14-methyl-hexa-decanoyl-ACP <=> fa12coa + ACP  (cytosol)
   Genes: 1590_._469_._peg_._1397

42. anteisoheptadecanoyl-glycerol-3-phosphate O-acyltransferase (rxn10206_c), EC 2.3.1.15
   Glycerol-3-phosphate + fa12coa => CoA + 1-anteisoheptadecanoyl-sn-glycerol 3-phosphate  (cytosol)

43. anteisoheptadecanoyl-1-acylglycerol-3-phosphate O-acyltransferase (rxn10215_c), EC 2.3.1.51
   fa12coa + 1-anteisoheptadecanoyl-sn-glycerol 3-phosphate => CoA + H+ + 1,2-dianteisoheptadecanoyl-sn-glycerol 3-phosphate  (cytosol)

44. anteisoheptadecanoyl-phosphatidate cytidylyltransferase (rxn10221_c), EC 2.7.7.41
   CTP + 1,2-dianteisoheptadecanoyl-sn-glycerol 3-phosphate <=> PPi + H+ + CDP-1,2-dianteisoheptadecanoylglycerol  (cytosol)
   Genes: 1590_._469_._peg_._1735

45. anteisoheptadecanoyl-CDPdiacylglycerol:sn-glycerol-3-phosphate 3-phosphatidyltransferase (rxn10260_c), EC 2.7.8.5
   Glycerol-3-phosphate + CDP-1,2-dianteisoheptadecanoylglycerol <=> CMP + Dianteisoheptadecanoylphosphatidylglycerophosphate  (cytosol)
   Genes: 1590_._469_._peg_._1961

46. anteisoheptadecanoyl-Phosphatidylglycerophosphate phosphohydrolase (rxn10266_c), EC 3.1.3.27
   H2O + Dianteisoheptadecanoylphosphatidylglycerophosphate => Phosphate + H+ + Dianteisoheptadecanoylphosphatidylglycerol  (cytosol)

47. anteisoheptadecanoyl-cardiolipin synthase (rxn10338_c)
   2 Dianteisoheptadecanoylphosphatidylglycerol => Glycerol + Anteisoheptadecanoylcardiolipin (B. subtilis)  (cytosol)

48. Glycerophosphodiester phosphodiesterase (Glycerophosphoglycerol) (rxn08669_c), EC 3.1.4.46
   H2O + Glycerophosphoglycerol <=> H+ + Glycerol-3-phosphate + Glycerol  (cytosol)
   Genes: 1590_._469_._peg_._1112 or 1590_._469_._peg_._1308 or 1590_._469_._peg_._2224

49. isopentadecanoyl-CDPdiacylglycerol:sn-glycerol-3-phosphate 3-phosphatidyltransferase (rxn10262_c), EC 2.7.8.5
   Glycerol-3-phosphate + CDP-1,2-diisopentadecanoylglycerol <=> CMP + Diisopentadecanoylphosphatidylglycerophosphate  (cytosol)
   Genes: 1590_._469_._peg_._1961

50. anteisopentadecanoyl-CDPdiacylglycerol:sn-glycerol-3-phosphate 3-phosphatidyltransferase (rxn10263_c), EC 2.7.8.5
   Glycerol-3-phosphate + CDP-1,2-dianteisopentadecanoylglycerol <=> CMP + Dianteisopentadecanoylphosphatidylglycerophosphate  (cytosol)
   Genes: 1590_._469_._peg_._1961

51. Phosphatidylglycerol synthase (n-C16:0) (rxn09111_c), EC 2.7.8.5
   Glycerol-3-phosphate + CDP-1,2-dihexadecanoylglycerol <=> CMP + Phosphatidylglycerophosphate dihexadecanoyl  (cytosol)
   Genes: 1590_._469_._peg_._1961

52. Phosphatidylglycerol synthase (n-C18:1) (rxn09114_c), EC 2.7.8.5
   Glycerol-3-phosphate + CDP-1,2-dioctadec-11-enoylglycerol <=> CMP + Phosphatidylglycerophosphate dioctadec-11-enoyl  (cytosol)
   Genes: 1590_._469_._peg_._1961

53. isohexadecanoyl-CDPdiacylglycerol:sn-glycerol-3-phosphate 3-phosphatidyltransferase (rxn10264_c), EC 2.7.8.5
   Glycerol-3-phosphate + CDP-1,2-diisohexadecanoylglycerol <=> CMP + Diisohexadecanoylphosphatidylglycerophosphate  (cytosol)
   Genes: 1590_._469_._peg_._1961

54. Phosphatidylglycerol synthase (n-C18:0) (rxn09113_c), EC 2.7.8.5
   Glycerol-3-phosphate + CDP-1,2-dioctadecanoylglycerol <=> CMP + Phosphatidylglycerophosphate dioctadecanoyl  (cytosol)
   Genes: 1590_._469_._peg_._1961

55. Phosphatidylglycerol synthase (n-C14:1) (rxn09110_c), EC 2.7.8.5
   Glycerol-3-phosphate + CDP-1,2-ditetradec-7-enoylglycerol <=> CMP + Phosphatidylglycerophosphate ditetradec-7-enoyl  (cytosol)
   Genes: 1590_._469_._peg_._1961

56. Phosphatidylglycerol synthase (n-C14:0) (rxn09109_c), EC 2.7.8.5
   Glycerol-3-phosphate + CDP-1,2-ditetradecanoylglycerol <=> CMP + Phosphatidylglycerophosphate ditetradecanoyl  (cytosol)
   Genes: 1590_._469_._peg_._1961

57. isoheptadecanoyl-CDPdiacylglycerol:sn-glycerol-3-phosphate 3-phosphatidyltransferase (rxn10259_c), EC 2.7.8.5
   Glycerol-3-phosphate + CDP-1,2-diisoheptadecanoylglycerol <=> CMP + Diisoheptadecanoylphosphatidylglycerophosphate  (cytosol)
   Genes: 1590_._469_._peg_._1961

58. isoheptadecanoyl-Phosphatidylglycerophosphate phosphohydrolase (rxn10265_c), EC 3.1.3.27
   H2O + Diisoheptadecanoylphosphatidylglycerophosphate => Phosphate + H+ + Diisoheptadecanoylphosphatidylglycerol  (cytosol)

59. isoheptadecanoyl-cardiolipin synthase (rxn10337_c)
   2 Diisoheptadecanoylphosphatidylglycerol => Glycerol + Isoheptadecanoylcardiolipin (B. subtilis)  (cytosol)

60. isotetradecanoyl-CDPdiacylglycerol:sn-glycerol-3-phosphate 3-phosphatidyltransferase (rxn10261_c), EC 2.7.8.5
   Glycerol-3-phosphate + CDP-1,2-diisotetradecanoylglycerol <=> CMP + Diisotetradecanoylphosphatidylglycerophosphate  (cytosol)
   Genes: 1590_._469_._peg_._1961

61. Phosphatidylglycerol synthase (n-C12:0) (rxn09108_c), EC 2.7.8.5
   Glycerol-3-phosphate + CDP-1,2-didodecanoylglycerol <=> CMP + Phosphatidylglycerophosphate didodecanoyl  (cytosol)
   Genes: 1590_._469_._peg_._1961

62. Phosphatidylglycerol synthase (n-C16:1) (rxn09112_c), EC 2.7.8.5
   Glycerol-3-phosphate + CDP-1,2-dihexadec-9-enoylglycerol <=> CMP + Phosphatidylglycerophosphate dihexadec-9-enoyl  (cytosol)
   Genes: 1590_._469_._peg_._1961

63. isoheptadecanoyl-glycerol-3-phosphate O-acyltransferase (rxn10205_c), EC 2.3.1.15
   Glycerol-3-phosphate + fa11coa => CoA + 1-isoheptadecanoyl-sn-glycerol 3-phosphate  (cytosol)

64. isoheptadecanoyl-1-acylglycerol-3-phosphate O-acyltransferase (rxn10214_c), EC 2.3.1.51
   fa11coa + 1-isoheptadecanoyl-sn-glycerol 3-phosphate => CoA + H+ + 1,2-diisoheptadecanoyl-sn-glycerol 3-phosphate  (cytosol)

65. isoheptadecanoyl-phosphatidate cytidylyltransferase (rxn10220_c), EC 2.7.7.41
   CTP + 1,2-diisoheptadecanoyl-sn-glycerol 3-phosphate <=> PPi + H+ + CDP-1,2-diisoheptadecanoylglycerol  (cytosol)
   Genes: 1590_._469_._peg_._1735

66. isoheptadecanoyl-CDPdiacylglycerol-serine O-phosphatidyltransferase (rxn10226_c), EC 2.7.8.8
   L-Serine + CDP-1,2-diisoheptadecanoylglycerol => CMP + 2 H+ + Diisoheptadecanoylphosphatidylserine  (cytosol)

67. isoheptadecanoyl-phosphatidylserine decarboxylase (rxn10232_c), EC 4.1.1.65
   2 H+ + Diisoheptadecanoylphosphatidylserine => CO2 + Diisoheptadecanoylphosphatidylethanolamine  (cytosol)

68. isoheptadecanoyl-Diacylglycerol kinase (rxn10253_c), EC 2.7.1.107
   ADP + 1,2-diisoheptadecanoyl-sn-glycerol 3-phosphate => ATP + 1,2-Diisoheptadecanoyl-sn-glycerol  (cytosol)

69. isoheptadecanoyl-UDP-glucosyltransferase (monoglucosyl) (rxn10283_c)
   UDP-glucose + 1,2-Diisoheptadecanoyl-sn-glycerol => UDP + Monoglucosyl-1,2 diisoheptadecanoylglycerol  (cytosol)

70. isoheptadecanoyl-UDP-glucosyltransferase (diglucosyl) (rxn10274_c)
   UDP-glucose + Monoglucosyl-1,2 diisoheptadecanoylglycerol => UDP + Diglucosyl-1,2 diisoheptadecanoylglycerol  (cytosol)

71. isoheptadecanoyl-lipoteichoic acid synthesis (n=24), linked, unsubstituted (rxn10292_c), EC 2.7.8.12
   24 CDPglycerol + Diglucosyl-1,2 diisoheptadecanoylglycerol => 24 CMP + 24 H+ + Isoheptadecanoyllipoteichoic acid (n=24), linked, unsubstituted  (cytosol)

72. isoheptadecanoyl-lipoteichoic acid synthesis (n=24), linked, glucose substituted (rxn10301_c), EC 2.4.1.52
   24 UDP-glucose + Isoheptadecanoyllipoteichoic acid (n=24), linked, unsubstituted <=> 24 UDP + Isoheptadecanoyllipoteichoic acid (n=24), linked, glucose substituted  (cytosol)
   Genes: 1590_._469_._peg_._1089

73. isoheptadecanoyl-lipoteichoic acid synthesis (n=24), unlinked, D-alanine substituted (rxn10319_c)
   24 ATP + 24 D-Alanine + Isoheptadecanoyllipoteichoic acid (n=24), linked, unsubstituted => 24 PPi + 24 AMP + 48 H+ + Isoheptadecanoyllipoteichoic acid (n=24), linked, D-alanine substituted  (cytosol)
   Genes: 1590_._469_._peg_._1705

74. isoheptadecanoyl-lipoteichoic acid synthesis (n=24), linked, N-acetylglucosamine substituted (rxn10310_c), EC 2.7.8.-
   24 UDP-N-acetylglucosamine + Isoheptadecanoyllipoteichoic acid (n=24), linked, unsubstituted => 24 UDP + Isoheptadecanoyllipoteichoic acid (n=24), linked, N-acetyl-D-glucosamine  (cytosol)

75. Lysophospholipase L2 (2-acylglycerophosphotidate, n-C18:0) (rxn08822_c), EC 3.1.1.5
   2 H+ + Glycerol-3-phosphate + ocdca => H2O + 2-octadecanoyl-sn-glycerol 3-phosphate  (cytosol)

76. Phospholipase A1 (phosphatidate, n-C18:0) (periplasm) (rxn09128_c), EC 3.1.1.32
   H+ + ocdca + 2-octadecanoyl-sn-glycerol 3-phosphate => H2O + 1,2-dioctadecanoyl-sn-glycerol 3-phosphate  (cytosol)

77. CDP-diacylglycerol synthetase (n-C18:0) (rxn08311_c), EC 2.7.7.41
   CTP + 1,2-dioctadecanoyl-sn-glycerol 3-phosphate <=> PPi + H+ + CDP-1,2-dioctadecanoylglycerol  (cytosol)
   Genes: 1590_._469_._peg_._1735

78. Phosphatidate phosphatase (n-C18:0) (rxn09067_c), EC 3.1.3.4
   H2O + 1,2-dioctadecanoyl-sn-glycerol 3-phosphate => Phosphate + H+ + 1,2-Diacyl-sn-glycerol dioctadecanoyl  (cytosol)

79. stearoyl-UDP-glucosyltransferase (monoglucosyl) (rxn10282_c)
   UDP-glucose + 1,2-Diacyl-sn-glycerol dioctadecanoyl => UDP + Monoglucosyl-1,2 distearoylglycerol  (cytosol)

80. stearoyl-UDP-glucosyltransferase (diglucosyl) (rxn10273_c)
   UDP-glucose + Monoglucosyl-1,2 distearoylglycerol => UDP + Diglucosyl-1,2 distearoylglycerol  (cytosol)

81. stearoyl-lipoteichoic acid synthesis (n=24), linked, unsubstituted (rxn10291_c), EC 2.7.8.12
   24 CDPglycerol + Diglucosyl-1,2 distearoylglycerol => 24 CMP + 24 H+ + Stearoyllipoteichoic acid (n=24), linked, unsubstituted  (cytosol)

82. stearoyl-lipoteichoic acid synthesis (n=24), linked, glucose substituted (rxn10300_c), EC 2.4.1.52
   24 UDP-glucose + Stearoyllipoteichoic acid (n=24), linked, unsubstituted <=> 24 UDP + Stearoyllipoteichoic acid (n=24), linked, glucose substituted  (cytosol)
   Genes: 1590_._469_._peg_._1089

83. stearoyl-lipoteichoic acid synthesis (n=24), unlinked, D-alanine substituted (rxn10318_c)
   24 ATP + 24 D-Alanine + Stearoyllipoteichoic acid (n=24), linked, unsubstituted => 24 PPi + 24 AMP + 48 H+ + Stearoyllipoteichoic acid (n=24), linked, D-alanine substituted  (cytosol)
   Genes: 1590_._469_._peg_._1705

84. stearoyl-lipoteichoic acid synthesis (n=24), linked, N-acetylglucosamine substituted (rxn10309_c), EC 2.7.8.-
   24 UDP-N-acetylglucosamine + Stearoyllipoteichoic acid (n=24), linked, unsubstituted => 24 UDP + Stearoyllipoteichoic acid (n=24), linked, N-acetyl-D-glucosamine  (cytosol)

85. anteisoheptadecanoyl-CDPdiacylglycerol-serine O-phosphatidyltransferase (rxn10227_c), EC 2.7.8.8
   L-Serine + CDP-1,2-dianteisoheptadecanoylglycerol => CMP + 2 H+ + Dianteisoheptadecanoylphosphatidylserine  (cytosol)

86. anteisoheptadecanoyl-phosphatidylserine decarboxylase (rxn10233_c), EC 4.1.1.65
   2 H+ + Dianteisoheptadecanoylphosphatidylserine => CO2 + Dianteisoheptadecanoylphosphatidylethanolamine  (cytosol)

87. anteisoheptadecanoyl-Diacylglycerol kinase (rxn10254_c), EC 2.7.1.107
   ADP + 1,2-dianteisoheptadecanoyl-sn-glycerol 3-phosphate => ATP + 1,2-Dianteisoheptadecanoyl-sn-glycerol  (cytosol)

88. anteisoheptadecanoyl-UDP-glucosyltransferase (monoglucosyl) (rxn10284_c)
   UDP-glucose + 1,2-Dianteisoheptadecanoyl-sn-glycerol => UDP + Monoglucosyl-1,2 dianteisoheptadecanoylglycerol  (cytosol)

89. anteisoheptadecanoyl-UDP-glucosyltransferase (diglucosyl) (rxn10275_c)
   UDP-glucose + Monoglucosyl-1,2 dianteisoheptadecanoylglycerol => UDP + Diglucosyl-1,2 dianteisoheptadecanoylglycerol  (cytosol)

90. anteisoheptadecanoyl-lipoteichoic acid synthesis (n=24), linked, unsubstituted (rxn10293_c), EC 2.7.8.12
   24 CDPglycerol + Diglucosyl-1,2 dianteisoheptadecanoylglycerol => 24 CMP + 24 H+ + Anteisoheptadecanoyllipoteichoic acid (n=24), linked, unsubstituted  (cytosol)

91. anteisoheptadecanoyl-lipoteichoic acid synthesis (n=24), linked, glucose substituted (rxn10302_c), EC 2.4.1.52
   24 UDP-glucose + Anteisoheptadecanoyllipoteichoic acid (n=24), linked, unsubstituted <=> 24 UDP + Anteisoheptadecanoyllipoteichoic acid (n=24), linked, glucose substituted  (cytosol)
   Genes: 1590_._469_._peg_._1089

92. anteisoheptadecanoyl-lipoteichoic acid synthesis (n=24), unlinked, D-alanine substituted (rxn10320_c)
   24 ATP + 24 D-Alanine + Anteisoheptadecanoyllipoteichoic acid (n=24), linked, unsubstituted => 24 PPi + 24 AMP + 48 H+ + Anteisoheptadecanoyllipoteichoic acid (n=24), linked, D-alanine substituted  (cytosol)
   Genes: 1590_._469_._peg_._1705

93. anteisoheptadecanoyl-lipoteichoic acid synthesis (n=24), linked, N-acetylglucosamine substituted (rxn10311_c), EC 2.7.8.-
   24 UDP-N-acetylglucosamine + Anteisoheptadecanoyllipoteichoic acid (n=24), linked, unsubstituted => 24 UDP + Anteisoheptadecanoyllipoteichoic acid (n=24), linked, N-acetyl-D-glucosamine  (cytosol)

94. 12-methyl-tetra-decanoyl-ACP:[acyl-carrier-protein] transferase (rxn05451_c), EC 2.3.1.0
   CoA + 2 H+ + 12-methyl-tetra-decanoyl-ACP <=> fa4coa + ACP  (cytosol)
   Genes: 1590_._469_._peg_._1397

95. 12-methyl-tridecanoyl-ACP:[acyl-carrier-protein] transferase (rxn05455_c), EC 2.3.1.0
   CoA + 2 H+ + 12-methyl-tridecanoyl-ACP <=> fa1coa + ACP  (cytosol)
   Genes: 1590_._469_._peg_._1397

96. 15-methyl-hexa-decanoyl-ACP:[acyl-carrier-protein] transferase (rxn05454_c), EC 2.3.1.0
   CoA + 2 H+ + 15-methyl-hexa-decanoyl-ACP <=> fa11coa + ACP  (cytosol)
   Genes: 1590_._469_._peg_._1397

97. 14-methyl-pentadecanoyl-ACP:[acyl-carrier-protein] transferase (rxn05456_c), EC 2.3.1.0
   CoA + 2 H+ + 14-methyl-pentadecanoyl-ACP <=> fa6coa + ACP  (cytosol)
   Genes: 1590_._469_._peg_._1397

98. 3-methylbutanoyl-CoA:[acyl-carrier-protein] transferase (rxn05383_c), EC 2.3.1.0
   Isovaleryl-CoA + ACP <=> CoA + H+ + isovaleryl-ACP  (cytosol)
   Genes: 1590_._469_._peg_._1397

99. 3-methylbutanoyl-ACP:malonyl-[acyl-carrier-protein] C-acyltransferase (decarboxylating) (rxn05384_c), EC 2.3.1.0
   Malonyl-acyl-carrierprotein- + isovaleryl-ACP => CO2 + ACP + 5-methyl-3-oxo-hexanoyl-ACP  (cytosol)
   Genes: (1590_._469_._peg_._1395 or 1590_._469_._peg_._528) and 1590_._469_._peg_._1399

100. 5-methyl-3-oxo-hexanoyl-ACP:NADP+ oxidoreductase (rxn05385_c), EC 1.1.1.0
   NADPH + H+ + 5-methyl-3-oxo-hexanoyl-ACP => NADP + 5-methyl-3-hydroxy-hexanoyl-ACP  (cytosol)

101. 5-methyl-3-hydroxy-hexanoyl-ACP hydro-lyase (rxn05386_c), EC 4.2.1.0
   5-methyl-3-hydroxy-hexanoyl-ACP => H2O + 5-methyl-trans-hex-2-enoyl-ACP  (cytosol)

102. 5-methyl-trans-hex-2-enoyl-ACP:NAD+ oxidoreductase (A-specific) (rxn05439_c), EC 1.3.1.0
   NADH + H+ + 5-methyl-trans-hex-2-enoyl-ACP => NAD + 5-methyl-hexanoyl-ACP  (cytosol)
   Genes: 1590_._469_._peg_._1405

103. 5-methyl-hexanoyl-ACP:malonyl-[acyl-carrier-protein] C-acyltransferase (decarboxylating) (rxn05388_c), EC 2.3.1.0
   Malonyl-acyl-carrierprotein- + 5-methyl-hexanoyl-ACP => CO2 + ACP + 7-methyl-3-oxo-octanoyl-ACP  (cytosol)
   Genes: (1590_._469_._peg_._1395 or 1590_._469_._peg_._528) and 1590_._469_._peg_._1399

104. 7-methyl-3-oxo-octanoyl-ACP:NADP+ oxidoreductase (rxn05389_c), EC 1.1.1.0
   NADPH + H+ + 7-methyl-3-oxo-octanoyl-ACP => NADP + 7-methyl-3-hydroxy-octanoyl-ACP  (cytosol)

105. 7-methyl-3-hydroxy-octanoyl-ACP hydro-lyase (rxn05390_c), EC 4.2.1.0
   7-methyl-3-hydroxy-octanoyl-ACP => H2O + 7-methyl-trans-oct-2-enoyl-ACP  (cytosol)

106. 7-methyl-trans-oct-2-enoyl-ACP:NAD+ oxidoreductase (A-specific) (rxn05440_c), EC 1.3.1.0
   NADH + H+ + 7-methyl-trans-oct-2-enoyl-ACP => NAD + 7-methyl-octanoyl-ACP  (cytosol)
   Genes: 1590_._469_._peg_._1405

107. 7-methyl-octanoyl-ACP:malonyl-[acyl-carrier-protein] C-acyltransferase (decarboxylating) (rxn05392_c), EC 2.3.1.0
   Malonyl-acyl-carrierprotein- + 7-methyl-octanoyl-ACP => CO2 + ACP + 9-methyl-3-oxo-decanoyl-ACP  (cytosol)
   Genes: (1590_._469_._peg_._1395 or 1590_._469_._peg_._528) and 1590_._469_._peg_._1399

108. 9-methyl-3-oxo-decanoyl-ACP:NADP+ oxidoreductase (rxn05393_c), EC 1.1.1.0
   NADPH + H+ + 9-methyl-3-oxo-decanoyl-ACP => NADP + 9-methyl-3-hydroxy-decanoyl-ACP  (cytosol)

109. 9-methyl-3-hydroxy-decanoyl-ACP hydro-lyase (rxn05394_c), EC 4.2.1.0
   9-methyl-3-hydroxy-decanoyl-ACP => H2O + 9-methyl-trans-dec-2-enoyl-ACP  (cytosol)

110. 9-methyl-trans-dec-2-enoyl-ACP:NAD+ oxidoreductase (A-specific) (rxn05441_c), EC 1.3.1.0
   NADH + H+ + 9-methyl-trans-dec-2-enoyl-ACP => NAD + 9-methyl-decanoyl-ACP  (cytosol)
   Genes: 1590_._469_._peg_._1405

111. 9-methyl-decanoyl-ACP:malonyl-[acyl-carrier-protein] C-acyltransferase (decarboxylating) (rxn05396_c), EC 2.3.1.0
   Malonyl-acyl-carrierprotein- + 9-methyl-decanoyl-ACP => CO2 + ACP + 11-methyl-3-oxo-dodecanoyl-ACP  (cytosol)
   Genes: (1590_._469_._peg_._1395 or 1590_._469_._peg_._528) and 1590_._469_._peg_._1399

112. 11-methyl-3-oxo-dodecanoyl-ACP:NADP+ oxidoreductase (rxn05397_c), EC 1.1.1.0
   NADPH + H+ + 11-methyl-3-oxo-dodecanoyl-ACP => NADP + 11-methyl-3-hydroxy-dodecanoyl-ACP  (cytosol)

113. 11-methyl-3-hydroxy-dodecanoyl-ACP hydro-lyase (rxn05398_c), EC 4.2.1.0
   11-methyl-3-hydroxy-dodecanoyl-ACP => H2O + 11-methyl-trans-dodec-2-enoyl-ACP  (cytosol)

114. 11-methyl-trans-dodec-2-enoyl-ACP:NAD+ oxidoreductase (A-specific) (rxn05442_c), EC 1.3.1.0
   NADH + H+ + 11-methyl-trans-dodec-2-enoyl-ACP => NAD + 11-methyl-dodecanoyl-ACP  (cytosol)
   Genes: 1590_._469_._peg_._1405

115. 11-methyl-dodecanoyl-ACP:malonyl-[acyl-carrier-protein] C-acyltransferase (decarboxylating) (rxn05400_c), EC 2.3.1.0
   Malonyl-acyl-carrierprotein- + 11-methyl-dodecanoyl-ACP => CO2 + ACP + 13-methyl-3-oxo-tetra-decanoyl-ACP  (cytosol)
   Genes: (1590_._469_._peg_._1395 or 1590_._469_._peg_._528) and 1590_._469_._peg_._1399

116. 13-methyl-3-oxo-tetra-decanoyl-ACP:NADP+ oxidoreductase (rxn05401_c), EC 1.1.1.0
   NADPH + H+ + 13-methyl-3-oxo-tetra-decanoyl-ACP => NADP + 13-methyl-3-hydroxy-tetra-decanoyl-ACP  (cytosol)

117. 13-methyl-3-hydroxy-tetra-decanoyl-ACP hydro-lyase (rxn05402_c), EC 4.2.1.0
   13-methyl-3-hydroxy-tetra-decanoyl-ACP => H2O + 13-methyl-trans-tetra-dec-2-enoyl-ACP  (cytosol)

118. 13-methyl-trans-tetra-dec-2-enoyl-ACP:NAD+ oxidoreductase (A-specific) (rxn05443_c), EC 1.3.1.0
   NADH + H+ + 13-methyl-trans-tetra-dec-2-enoyl-ACP => NAD + 13-methyl-tetra-decanoyl-ACP  (cytosol)
   Genes: 1590_._469_._peg_._1405

119. 13-methyl-tetra-decanoyl-ACP:malonyl-[acyl-carrier-protein] C-acyltransferase (decarboxylating) (rxn05404_c), EC 2.3.1.0
   Malonyl-acyl-carrierprotein- + 13-methyl-tetra-decanoyl-ACP => CO2 + ACP + 15-methyl-3-oxo-hexa-decanoyl-ACP  (cytosol)
   Genes: (1590_._469_._peg_._1395 or 1590_._469_._peg_._528) and 1590_._469_._peg_._1399

120. 15-methyl-3-oxo-hexa-decanoyl-ACP:NADP+ oxidoreductase (rxn05405_c), EC 1.1.1.0
   NADPH + H+ + 15-methyl-3-oxo-hexa-decanoyl-ACP => NADP + 15-methyl-3-hydroxy-hexa-decanoyl-ACP  (cytosol)

121. 15-methyl-3-hydroxy-hexa-decanoyl-ACP hydro-lyase (rxn05406_c), EC 4.2.1.0
   15-methyl-3-hydroxy-hexa-decanoyl-ACP => H2O + 15-methyl-trans-hexa-dec-2-enoyl-ACP  (cytosol)

122. 15-methyl-trans-hexa-dec-2-enoyl-ACP:NAD+ oxidoreductase (A-specific) (rxn05444_c), EC 1.3.1.0
   NADH + H+ + 15-methyl-trans-hexa-dec-2-enoyl-ACP => NAD + 15-methyl-hexa-decanoyl-ACP  (cytosol)
   Genes: 1590_._469_._peg_._1405

123. 4-methyl-3-oxo-hexanoyl-ACP:NADP+ oxidoreductase (rxn05360_c), EC 1.1.1.0
   NADPH + H+ + 4-methyl-3-oxo-hexanoyl-ACP => NADP + 4-methyl-3-hydroxy-hexanoyl-ACP  (cytosol)

124. 4-methyl-3-hydroxy-hexanoyl-ACP hydro-lyase (rxn05361_c), EC 4.2.1.0
   4-methyl-3-hydroxy-hexanoyl-ACP => H2O + 4-methyl-trans-hex-2-enoyl-ACP  (cytosol)

125. 4-methyl-trans-hex-2-enoyl-ACP:NAD+ oxidoreductase (A-specific) (rxn05433_c), EC 1.3.1.0
   NADH + H+ + 4-methyl-trans-hex-2-enoyl-ACP => NAD + 4-methyl-hexanoyl-ACP  (cytosol)
   Genes: 1590_._469_._peg_._1405

126. 4-methyl-hexanoyl-ACP:malonyl-[acyl-carrier-protein] C-acyltransferase (decarboxylating) (rxn05363_c), EC 2.3.1.0
   Malonyl-acyl-carrierprotein- + 4-methyl-hexanoyl-ACP => CO2 + ACP + 6-methyl-3-oxo-octanoyl-ACP  (cytosol)
   Genes: (1590_._469_._peg_._1395 or 1590_._469_._peg_._528) and 1590_._469_._peg_._1399

127. 6-methyl-3-oxo-octanoyl-ACP:NADP+ oxidoreductase (rxn05364_c), EC 1.1.1.0
   NADPH + H+ + 6-methyl-3-oxo-octanoyl-ACP => NADP + 6-methyl-3-hydroxy-octanoyl-ACP  (cytosol)

128. 6-methyl-3-hydroxy-octanoyl-ACP hydro-lyase (rxn05365_c), EC 4.2.1.0
   6-methyl-3-hydroxy-octanoyl-ACP => H2O + 6-methyl-trans-oct-2-enoyl-ACP  (cytosol)

129. 6-methyl-trans-oct-2-enoyl-ACP:NAD+ oxidoreductase (A-specific) (rxn05434_c), EC 1.3.1.0
   NADH + H+ + 6-methyl-trans-oct-2-enoyl-ACP => NAD + 6-methyl-octanoyl-ACP  (cytosol)
   Genes: 1590_._469_._peg_._1405

130. 6-methyl-octanoyl-ACP:malonyl-[acyl-carrier-protein] C-acyltransferase (decarboxylating) (rxn05367_c), EC 2.3.1.0
   Malonyl-acyl-carrierprotein- + 6-methyl-octanoyl-ACP => CO2 + ACP + 8-methyl-3-oxo-decanoyl-ACP  (cytosol)
   Genes: (1590_._469_._peg_._1395 or 1590_._469_._peg_._528) and 1590_._469_._peg_._1399

131. 8-methyl-3-oxo-decanoyl-ACP:NADP+ oxidoreductase (rxn05368_c), EC 1.1.1.0
   NADPH + H+ + 8-methyl-3-oxo-decanoyl-ACP => NADP + 8-methyl-3-hydroxy-decanoyl-ACP  (cytosol)

132. 8-methyl-3-hydroxy-decanoyl-ACP hydro-lyase (rxn05369_c), EC 4.2.1.0
   8-methyl-3-hydroxy-decanoyl-ACP => H2O + 8-methyl-trans-dec-2-enoyl-ACP  (cytosol)

133. 8-methyl-trans-dec-2-enoyl-ACP:NAD+ oxidoreductase (A-specific) (rxn05435_c), EC 1.3.1.0
   NADH + H+ + 8-methyl-trans-dec-2-enoyl-ACP => NAD + 8-methyl-decanoyl-ACP  (cytosol)
   Genes: 1590_._469_._peg_._1405

134. 8-methyl-decanoyl-ACP:malonyl-[acyl-carrier-protein] C-acyltransferase (decarboxylating) (rxn05371_c), EC 2.3.1.0
   Malonyl-acyl-carrierprotein- + 8-methyl-decanoyl-ACP => CO2 + ACP + 10-methyl-3-oxo-dodecanoyl-ACP  (cytosol)
   Genes: (1590_._469_._peg_._1395 or 1590_._469_._peg_._528) and 1590_._469_._peg_._1399

135. 10-methyl-3-oxo-dodecanoyl-ACP:NADP+ oxidoreductase (rxn05372_c), EC 1.1.1.0
   NADPH + H+ + 10-methyl-3-oxo-dodecanoyl-ACP => NADP + 10-methyl-3-hydroxy-dodecanoyl-ACP  (cytosol)

136. 10-methyl-3-hydroxy-dodecanoyl-ACP hydro-lyase (rxn05373_c), EC 4.2.1.0
   10-methyl-3-hydroxy-dodecanoyl-ACP => H2O + 10-methyl-trans-dodec-2-enoyl-ACP  (cytosol)

137. 10-methyl-trans-dodec-2-enoyl-ACP:NAD+ oxidoreductase (A-specific) (rxn05436_c), EC 1.3.1.0
   NADH + H+ + 10-methyl-trans-dodec-2-enoyl-ACP => NAD + 10-methyl-dodecanoyl-ACP  (cytosol)
   Genes: 1590_._469_._peg_._1405

138. 10-methyl-dodecanoyl-ACP:malonyl-[acyl-carrier-protein] C-acyltransferase (decarboxylating) (rxn05375_c), EC 2.3.1.0
   Malonyl-acyl-carrierprotein- + 10-methyl-dodecanoyl-ACP => CO2 + ACP + 12-methyl-3-oxo-tetra-decanoyl-ACP  (cytosol)
   Genes: (1590_._469_._peg_._1395 or 1590_._469_._peg_._528) and 1590_._469_._peg_._1399

139. 12-methyl-3-oxo-tetra-decanoyl-ACP:NADP+ oxidoreductase (rxn05376_c), EC 1.1.1.0
   NADPH + H+ + 12-methyl-3-oxo-tetra-decanoyl-ACP => NADP + 12-methyl-3-hydroxy-tetra-decanoyl-ACP  (cytosol)